Valine, leucine and isoleucine biosynthesis in Acinetobacter baumannii strain 980514.3
Subsystem of iCN718 strain model 980514.3, a genome-scale metabolic model of Acinetobacter baumannii strain 980514.3. It holds 14 reactions and 15 genes.

1. Leucine transaminase, EC 2.6.1.42, 2.6.1.6, 2.6.1.67
   2-Oxoglutarate + L-Leucine <-> 4-Methyl-2-oxopentanoate + L-Glutamate  (cytosol)
   Genes: ABAYE0577

2. Isoleucine transaminase, EC 2.6.1.42
   2-Oxoglutarate + L-Isoleucine <-> (S)-3-Methyl-2-oxopentanoate + L-Glutamate  (cytosol)
   Genes: ABAYE0577

3. Ketol-acid reductoisomerase (2,3-dihydroxy-3-methylbutanoate), EC 1.1.1.383, 1.1.1.86
   (S)-2-Acetolactate + H+ + Nicotinamide adenine dinucleotide phosphate - reduced -> (R)-2,3-Dihydroxy-3-methylbutanoate + Nicotinamide adenine dinucleotide phosphate  (cytosol)
   Genes: ABAYE3238

4. Dihydroxy-acid dehydratase (2,3-dihydroxy-3-methylbutanoate), EC 4.2.1.9
   (R)-2,3-Dihydroxy-3-methylbutanoate -> 3-Methyl-2-oxobutanoate + H2O  (cytosol)
   Genes: ABAYE0023 or ABAYE1724 or ABAYE1781

5. 2-isopropylmalate synthase, EC 2.3.3.13
   3-Methyl-2-oxobutanoate + Acetyl-CoA + H2O <-> 3-Carboxy-3-hydroxy-4-methylpentanoate + Coenzyme A + H+  (cytosol)
   Genes: ABAYE3292

6. IP3DH
   3-Carboxy-3-hydroxy-4-methylpentanoate <-> 3-Carboxy-2-hydroxy-4-methylpentanoate + H2O  (cytosol)
   Genes: ABAYE3359 and ABAYE3360

7. 3-isopropylmalate dehydrogenase, EC 1.1.1.85
   3-Carboxy-2-hydroxy-4-methylpentanoate + Nicotinamide adenine dinucleotide -> 3-Carboxy-4-methyl-2-oxopentanoate + H+ + Nicotinamide adenine dinucleotide - reduced  (cytosol)
   Genes: ABAYE3357

8. 2-Oxo-4-methyl-3-carboxypentanoate decarboxylation, EC 1.1.1.85
   3-Carboxy-4-methyl-2-oxopentanoate + H+ -> 4-Methyl-2-oxopentanoate + CO2  (cytosol)

9. 2-aceto-2-hydroxybutanoate synthase, EC 2.2.1.6
   2-Oxobutanoate + H+ + Pyruvate -> (S)-2-Aceto-2-hydroxybutanoate + CO2  (cytosol)
   Genes: ABAYE2836 or (ABAYE3239 and ABAYE3240)

10. Ketol-acid reductoisomerase (2-Acetolactate), EC 1.1.1.86
   (S)-2-Aceto-2-hydroxybutanoate + H+ + Nicotinamide adenine dinucleotide phosphate - reduced -> (R)-2,3-Dihydroxy-3-methylpentanoate + Nicotinamide adenine dinucleotide phosphate  (cytosol)
   Genes: ABAYE3238

11. Dihydroxy-acid dehydratase (2,3-dihydroxy-3-methylpentanoate), EC 4.2.1.9
   (R)-2,3-Dihydroxy-3-methylpentanoate -> (S)-3-Methyl-2-oxopentanoate + H2O  (cytosol)
   Genes: ABAYE0023 or ABAYE1724 or ABAYE1781

12. Leucyl-tRNA synthetase, EC 6.1.1.4
   ATP C10H12N5O13P3 + L-Leucine + TRNA(Leu) -> AMP C10H12N5O7P + L-Leucyl-tRNA(Leu) + Diphosphate  (cytosol)
   Genes: ABAYE3244

13. Valyl-tRNA synthetase, EC 6.1.1.9
   ATP C10H12N5O13P3 + TRNA(Val) + L-Valine -> AMP C10H12N5O7P + Diphosphate + L-Valyl-tRNA(Val)  (cytosol)
   Genes: ABAYE0740

14. Isoleucyl-tRNA synthetase, EC 6.1.1.5
   ATP C10H12N5O13P3 + L-Isoleucine + TRNA(Ile) -> AMP C10H12N5O7P + L-Isoleucyl-tRNA(Ile) + Diphosphate  (cytosol)
   Genes: ABAYE3852

Genes: ABAYE3292, ABAYE0577, ABAYE3238, ABAYE0023, ABAYE1724, ABAYE1781, ABAYE2836, ABAYE3239, ABAYE3240, ABAYE3357, ABAYE3244, ABAYE0740, ABAYE3852, ABAYE3359, ABAYE3360